Purine metabolism in an organism or community that the file does not name
Subsystem of Model Exported from COBRA Toolbox (duartetorreserick/Genome-scale_metabolic_reconstruction), a genome-scale metabolic model of an organism or community that the file does not name. It holds 5 reactions and 65 genes.
The model file names no subsystems; reactions are grouped by the subsystem or pathway that their identifiers have in BiGG, VMH, KEGG or MetaCyc, so a group may be only a fragment of its pathway.

1. ATP phosphohydrolase (protein-secreting), EC 3.6.1.15, 3.6.1.3
   H2O + ATP → H+ + ADP + phosphate  (cytosol)
   Genes: G_PHVUL.010G116600 or G_PHVUL.003G146400 or G_PHVUL.003G172100 or G_PHVUL.003G194800 or G_PHVUL.003G210300 or G_PHVUL.003G256600 or G_PHVUL.009G167100 or G_PHVUL.009G159300 or G_PHVUL.009G048700 or G_PHVUL.009G048600 or G_PHVUL.009G139100 or G_PHVUL.005G042400 or G_PHVUL.005G131600 or G_PHVUL.005G069600 or G_PHVUL.011G084000 or G_PHVUL.011G054900 or G_PHVUL.011G136100 or G_PHVUL.011G043100 or G_PHVUL.011G174800 or G_PHVUL.008G044800 or G_PHVUL.008G290000 or G_PHVUL.008G016200 or G_PHVUL.008G044900 or G_PHVUL.004G024800 or G_PHVUL.004G025000 or G_PHVUL.004G024900 or G_PHVUL.004G024700 or G_PHVUL.004G102900 or G_PHVUL.004G103500 or G_PHVUL.007G106400 or G_PHVUL.007G076300 or G_PHVUL.001G075200 or G_PHVUL.006G145500 or G_PHVUL.006G220700 or G_PHVUL.006G127800 or G_PHVUL.006G115600 or G_PHVUL.006G000500 or G_PHVUL.002G161000 or G_PHVUL.002G294200 or G_PHVUL.002G116601 or G_PHVUL.002G165700 or G_PHVUL.002G166100 or G_PHVUL.002G166000 or G_PHVUL.002G165800 or G_PHVUL.001G099900 or G_PHVUL.001G100100 or G_PHVUL.002G084900 or G_PHVUL.002G120700

2. ATP pyrophosphohydrolase, EC 3.6.1.8
   H2O + ATP → H+ + AMP + diphosphate  (cytosol)
   Genes: G_PHVUL.010G082100 or G_PHVUL.003G126800 or G_PHVUL.003G135600 or G_PHVUL.L000462 or G_PHVUL.009G231500 or G_PHVUL.005G165000 or G_PHVUL.011G067900 or G_PHVUL.011G169700 or G_PHVUL.008G013800 or G_PHVUL.007G062500 or G_PHVUL.001G128600 or G_PHVUL.002G303900 or G_PHVUL.007G236950 or G_PHVUL.004G176900 or G_PHVUL.011G014800 or G_PHVUL.003G210800

3. ATP:carbamate phosphotransferase, EC 2.7.2.2
   ATP + ammonium + hydrogencarbonate ⇌ H+ + H2O + ADP + carbamoyl phosphate  (cytosol)

4. ATP pyrophosphohydrolase, EC 3.6.1.5
   H2O + ADP ⇌ H+ + phosphate + AMP  (cytosol)
   Genes: G_PHVUL.001G099900 or G_PHVUL.001G100100 or G_PHVUL.002G084900 or G_PHVUL.002G120700

5. Xanthosine-5'-phosphate:ammonia ligase (AMP-forming)
   ATP + ammonium + XMP ⇌ 2 H+ + AMP + diphosphate + GMP  (cytosol)
   Genes: G_PHVUL.002G290100